formaldehyde assimilation III (dihydroxyacetone cycle) in an organism or community that the file does not name
Subsystem of ec042 (PaulineGHG/aucomana), a genome-scale metabolic model of an organism or community that the file does not name. It holds 11 reactions and 21 genes.

reaction | equation | compartment | EC | gene rule | PMID
F16ALDOLASE-RXN: fructose-bisphosphate aldolase class 2 | β-D-fructose 1,6-bisphosphate ⇌ D-glyceraldehyde 3-phosphate + glycerone phosphate | cytosol | - | (EC042_3134) or (EC042_2329) or (EC042_3768) or (EC042_1939) | -
TRIOSEPISOMERIZATION-RXN: triosephosphate isomerase | D-glyceraldehyde 3-phosphate ⇌ glycerone phosphate | cytosol | - | EC042_4293 | -
1TRANSKETO-RXN: transketolase 2 | D-sedoheptulose 7-phosphate + D-glyceraldehyde 3-phosphate ⇌ D-ribose 5-phosphate + D-xylulose 5-phosphate | cytosol | - | (EC042_2664) or (EC042_3144) | -
RIB5PISOM-RXN: ribose 5-phosphate isomerase A | D-ribose 5-phosphate ⇌ D-ribulose 5-phosphate | cytosol | - | (EC042_3124) or (EC042_4457) | -
RIBULP3EPIM-RXN: ribulose-phosphate 3-epimerase | D-ribulose 5-phosphate ⇌ D-xylulose 5-phosphate | cytosol | - | EC042_3647 | -
2TRANSKETO-RXN: transketolase 2 | D-erythrose 4-phosphate + D-xylulose 5-phosphate ⇌ β-D-fructofuranose 6-phosphate + D-glyceraldehyde 3-phosphate | cytosol | - | (EC042_2664) or (EC042_3144) | -
TRANSALDOL-RXN: transaldolase A | D-sedoheptulose 7-phosphate + D-glyceraldehyde 3-phosphate ⇌ β-D-fructofuranose 6-phosphate + D-erythrose 4-phosphate | cytosol | - | (EC042_2663) or (EC042_0009) or (EC042_0914) | -
GAPOXNPHOSPHN-RXN: glyceraldehyde-3-phosphate dehydrogenase C | D-glyceraldehyde 3-phosphate + phosphate + NAD+ ⇌ H+ + 3-phospho-D-glyceroyl phosphate + NADH | cytosol | - | (EC042_1547) or (EC042_1945) | -
PHOSGLYPHOS-RXN: phosphoglycerate kinase | 3-phospho-D-glycerate + ATP ⇌ 3-phospho-D-glyceroyl phosphate + ADP | cytosol | - | EC042_3135 | -
F16BDEPHOS-RXN: fructose-1,6-bisphosphatase class II | β-D-fructose 1,6-bisphosphate + H2O → phosphate + β-D-fructofuranose 6-phosphate | cytosol | - | (EC042_4710) or (EC042_4299) or (EC042_3139) or (EC042_0785) | -
GLYCERONE-KINASE-RXN: ATP:glycerone phosphotransferase | dihydroxyacetone + ATP → H+ + glycerone phosphate + ADP | cytosol | - | EC042_1256 | -

Genes: EC042_2664, EC042_3144, EC042_3134, EC042_2329, EC042_3768, EC042_1939, EC042_4710, EC042_4299, EC042_3139, EC042_0785, EC042_1547, EC042_1945, EC042_1256, EC042_3135, EC042_3124, EC042_4457, EC042_3647, EC042_2663, EC042_0009, EC042_0914, EC042_4293